Microbial metabolism in diverse environments - Fusarium falciforme (part 1 of 2)
KEGG pathway ffc01120
Organism: Fusarium falciforme (Eukaryotes > Fungi > Ascomycetes > Sordariomycetes)
Projected from a reference pathway through KEGG orthologs, so not all of it need apply to this organism.
Class: Pathway map

[Pentose phosphate pathway (Pentose phosphate cycle) (module M00004, complete in this genome)]
Step 1: beta-D-Glucose 6-phosphate <=> D-Glucono-1,5-lactone 6-phosphate. beta-D-Glucose 6-phosphate + NADP+ <=> D-Glucono-1,5-lactone 6-phosphate + NADPH + H+ (R02736, EC 1.1.1.363, 1.1.1.49). Catalysed by glucose-6-phosphate 1-dehydrogenase: NCS54_00057500. Alternatively: beta-D-Glucose 6-phosphate + NAD+ <=> D-Glucono-1,5-lactone 6-phosphate + NADH + H+ (R10907, EC 1.1.1.363). Catalysed by glucose-6-phosphate 1-dehydrogenase: NCS54_00057500.
Step 2: D-Glucono-1,5-lactone 6-phosphate <=> 6-Phospho-D-gluconate. D-Glucono-1,5-lactone 6-phosphate + H2O <=> 6-Phospho-D-gluconate (R02035, EC 3.1.1.31). Catalysed by 6-phosphogluconolactonase: NCS54_00575300.
Step 3: 6-Phospho-D-gluconate <=> D-Ribulose 5-phosphate. 6-Phospho-D-gluconate + NADP+ <=> D-Ribulose 5-phosphate + CO2 + NADPH + H+ (R01528, EC 1.1.1.44). Catalysed by 6-phosphogluconate dehydrogenase: NCS54_00074500, NCS54_01322000. Alternatively: 6-Phospho-D-gluconate + NAD+ <=> D-Ribulose 5-phosphate + CO2 + NADH + H+ (R10221, EC 1.1.1.343). Catalysed by 6-phosphogluconate dehydrogenase: NCS54_00074500, NCS54_01322000.
Step 4: D-Ribulose 5-phosphate <=> D-Xylulose 5-phosphate (R01529, EC 5.1.3.1). Catalysed by ribulose-phosphate 3-epimerase: NCS54_00092000.
Step 5: From the product of step 3: D-Ribulose 5-phosphate <=> D-Ribose 5-phosphate. D-Ribose 5-phosphate <=> D-Ribulose 5-phosphate (R01056, EC 5.3.1.6). Catalysed by ribose 5-phosphate isomerase A: NCS54_00810200; ribose 5-phosphate isomerase B: NCS54_00863900.
Step 6: D-Ribose 5-phosphate + D-Xylulose 5-phosphate <=> Sedoheptulose 7-phosphate + D-Glyceraldehyde 3-phosphate. Sedoheptulose 7-phosphate + D-Glyceraldehyde 3-phosphate <=> D-Ribose 5-phosphate + D-Xylulose 5-phosphate (R01641, EC 2.2.1.1). Catalysed by transketolase: NCS54_00509500, NCS54_00681600.
Step 7: Sedoheptulose 7-phosphate + D-Glyceraldehyde 3-phosphate <=> D-Erythrose 4-phosphate + D-Fructose 6-phosphate (R08575, EC 2.2.1.2). Catalysed by transaldolase: NCS54_00410000.
Step 8: D-Erythrose 4-phosphate + D-Xylulose 5-phosphate <=> D-Fructose 6-phosphate + D-Glyceraldehyde 3-phosphate. D-Fructose 6-phosphate + D-Glyceraldehyde 3-phosphate <=> D-Erythrose 4-phosphate + D-Xylulose 5-phosphate (R01067, EC 2.2.1.1). Catalysed by transketolase: NCS54_00509500, NCS54_00681600.
Step 9: D-Fructose 6-phosphate <=> alpha-D-Glucose 6-phosphate. alpha-D-Glucose 6-phosphate <=> D-Fructose 6-phosphate (R13199, EC 5.3.1.9). Catalysed by glucose-6-phosphate isomerase: NCS54_01187100.
Step 10: alpha-D-Glucose 6-phosphate <=> beta-D-Glucose 6-phosphate (R02739, EC 5.1.3.15, 5.3.1.9). Catalysed by glucose-6-phosphate 1-epimerase: NCS54_00030800; glucose-6-phosphate isomerase: NCS54_01187100.

[Formaldehyde assimilation, xylulose monophosphate pathway (module M00344, complete in this genome)]
Step 1: Formaldehyde <=> Glycerone. D-Xylulose 5-phosphate + Formaldehyde <=> D-Glyceraldehyde 3-phosphate + Glycerone (R01440, EC 2.2.1.3). Catalysed by dihydroxyacetone synthase: NCS54_00784900, NCS54_01217300, NCS54_01246900, NCS54_01294400.
Step 2: Glycerone <=> Glycerone phosphate. ATP + Glycerone <=> ADP + Glycerone phosphate (R01011, EC 2.7.1.29). Catalysed by triose/dihydroxyacetone kinase / FAD-AMP lyase (cyclizing): NCS54_00864000, NCS54_01150900, NCS54_01503900.
Step 3: Glycerone phosphate <=> D-Fructose 1,6-bisphosphate. D-Fructose 1,6-bisphosphate <=> Glycerone phosphate + D-Glyceraldehyde 3-phosphate (R01068, EC 4.1.2.13). Catalysed by fructose-bisphosphate aldolase, class II: NCS54_00790900, NCS54_01217200, NCS54_01251600, NCS54_01409500.
Step 4: D-Fructose 1,6-bisphosphate <=> D-Fructose 6-phosphate. D-Fructose 1,6-bisphosphate + H2O <=> D-Fructose 6-phosphate + Orthophosphate (R00762, EC 3.1.3.11). Catalysed by fructose-1,6-bisphosphatase I: NCS54_00302500.

[Assimilatory sulfate reduction, sulfate => H2S (module M00176, complete in this genome)]
Step 1: Sulfate <=> Adenylyl sulfate. ATP + Sulfate <=> Diphosphate + Adenylyl sulfate (R00529, EC 2.7.7.4). Catalysed by sulfate adenylyltransferase: NCS54_00432500.
Step 2: Adenylyl sulfate <=> 3'-Phosphoadenylyl sulfate. ATP + Adenylyl sulfate <=> ADP + 3'-Phosphoadenylyl sulfate (R00509, EC 2.7.1.25). Catalysed by adenylylsulfate kinase: NCS54_00052200.
Step 3: 3'-Phosphoadenylyl sulfate <=> Sulfite. Thioredoxin + 3'-Phosphoadenylyl sulfate <=> Thioredoxin disulfide + Sulfite + Adenosine 3',5'-bisphosphate (R02021, EC 1.8.4.8). Catalysed by phosphoadenosine phosphosulfate reductase: NCS54_00415400.
Step 4: Sulfite <=> Hydrogen sulfide. Hydrogen sulfide + 3 NADP+ + 3 H2O <=> Sulfite + 3 NADPH + 3 H+ (R00858, EC 1.8.1.2). Catalysed by sulfite reductase (NADPH) flavoprotein alpha-component: NCS54_00381900; sulfite reductase (NADPH) hemoprotein beta-component: NCS54_00809100.

[Assimilatory nitrate reduction, nitrate => ammonia (module M00531, complete in this genome)]
Step 1: Nitrate <=> Nitrite. Nitrite + NAD+ + H2O <=> Nitrate + NADH + H+ (R00794, EC 1.7.1.1, 1.7.1.2). Catalysed by nitrate reductase (NAD(P)H): NCS54_00464900, NCS54_01268400. Alternatively: Nitrite + NADP+ + H2O <=> Nitrate + NADPH + H+ (R00796, EC 1.7.1.2, 1.7.1.3). Catalysed by nitrate reductase (NAD(P)H): NCS54_00464900, NCS54_01268400.
Step 2: Nitrite <=> Ammonia. Ammonia + 3 NAD+ + 2 H2O <=> Nitrite + 3 NADH + 3 H+ (R00787, EC 1.7.1.4). Catalysed by nitrite reductase (NAD(P)H): NCS54_00388600. Alternatively: Ammonia + 3 NADP+ + 2 H2O <=> Nitrite + 3 NADPH + 3 H+ (R00789, EC 1.7.1.4). Catalysed by nitrite reductase (NAD(P)H): NCS54_00388600.

[Galacturonate degradation, fungi, galacturonate => glycerol (module M00630, complete in this genome)]
Step 1: D-Galacturonate <=> L-Galactonate. L-Galactonate + NADP+ <=> D-Galacturonate + NADPH + H+ (R07676, EC 1.1.1.365, 1.1.1.-). Catalysed by D-galacturonate reductase: NCS54_01160300; D-galacturonate reductase: NCS54_00441100. Alternatively: L-Galactonate + NAD+ <=> D-Galacturonate + NADH + H+ (R10565, EC 1.1.1.-). Catalysed by D-galacturonate reductase: NCS54_01160300.
Step 2: L-Galactonate <=> 2-Dehydro-3-deoxy-L-galactonate. L-Galactonate <=> 2-Dehydro-3-deoxy-L-galactonate + H2O (R10532, EC 4.2.1.146). Catalysed by L-galactonate dehydratase: NCS54_00305100, NCS54_00875300.
Step 3: 2-Dehydro-3-deoxy-L-galactonate <=> L-Glyceraldehyde. 2-Dehydro-3-deoxy-L-galactonate <=> Pyruvate + L-Glyceraldehyde (R10550, EC 4.1.2.54). Catalysed by L-threo-3-deoxy-hexylosonate aldolase: NCS54_01160200.
Step 4: L-Glyceraldehyde <=> Glycerol. L-Glyceraldehyde + NADPH + H+ <=> Glycerol + NADP+ (R10563, EC 1.1.1.372). Catalysed by L-glyceraldehyde reductase: NCS54_00355700, NCS54_00800700.

[Reductive pentose phosphate cycle (Calvin cycle) (module M00165, partly present)]
Step 1: CO2 + D-Ribulose 1,5-bisphosphate <=> 3-Phospho-D-glycerate. Reaction R00024. No gene is listed for this step.
Step 2: 3-Phospho-D-glycerate <=> 3-Phospho-D-glyceroyl phosphate. Reaction R01512. No gene is listed for this step.
Step 3: 3-Phospho-D-glyceroyl phosphate <=> D-Glyceraldehyde 3-phosphate. D-Glyceraldehyde 3-phosphate + Orthophosphate + NAD+ <=> 3-Phospho-D-glyceroyl phosphate + NADH + H+ (R01061, EC 1.2.1.12). Catalysed by glyceraldehyde 3-phosphate dehydrogenase (phosphorylating): NCS54_00526900.
Step 4: D-Glyceraldehyde 3-phosphate <=> Glycerone phosphate (R01015, EC 5.3.1.1). Catalysed by triosephosphate isomerase (TIM): NCS54_00221200, NCS54_00594600.
Step 5: D-Glyceraldehyde 3-phosphate + Glycerone phosphate <=> D-Fructose 1,6-bisphosphate. Reaction R01068 (NCS54_00790900, NCS54_01217200, NCS54_01251600, NCS54_01409500), as in step 3 of module M00344.
Step 6: D-Fructose 1,6-bisphosphate <=> D-Fructose 6-phosphate. Reaction R00762 (NCS54_00302500), as in step 4 of module M00344.
Step 7: D-Fructose 6-phosphate + D-Glyceraldehyde 3-phosphate <=> D-Erythrose 4-phosphate + D-Xylulose 5-phosphate. Reaction R01067 (NCS54_00509500, NCS54_00681600), as in step 8 of module M00004.
Step 8: D-Erythrose 4-phosphate + Glycerone phosphate <=> Sedoheptulose 1,7-bisphosphate. Sedoheptulose 1,7-bisphosphate <=> Glycerone phosphate + D-Erythrose 4-phosphate (R01829, EC 4.1.2.13). Catalysed by fructose-bisphosphate aldolase, class II: NCS54_00790900, NCS54_01217200, NCS54_01251600, NCS54_01409500.
Step 9: From the product of step 7: D-Erythrose 4-phosphate + D-Fructose 6-phosphate <=> Sedoheptulose 7-phosphate + D-Glyceraldehyde 3-phosphate. Reaction R08575 (NCS54_00410000), as in step 7 of module M00004.
Step 10: From the product of step 8: Sedoheptulose 1,7-bisphosphate <=> Sedoheptulose 7-phosphate. Sedoheptulose 1,7-bisphosphate + H2O <=> Sedoheptulose 7-phosphate + Orthophosphate (R01845, EC 3.1.3.37). Catalysed by sedoheptulose-bisphosphatase: NCS54_01327900.
Step 11: Sedoheptulose 7-phosphate + D-Glyceraldehyde 3-phosphate <=> D-Ribose 5-phosphate + D-Xylulose 5-phosphate. Reaction R01641 (NCS54_00509500, NCS54_00681600), as in step 6 of module M00004.
Step 12: D-Ribose 5-phosphate <=> D-Ribulose 5-phosphate. Reaction R01056 (NCS54_00810200, NCS54_00863900), as in step 5 of module M00004.
Step 13: From the product of step 11: D-Xylulose 5-phosphate <=> D-Ribulose 5-phosphate. Reaction R01529 (NCS54_00092000), as in step 4 of module M00004.
Step 14: D-Ribulose 5-phosphate <=> D-Ribulose 1,5-bisphosphate. Reaction R01523. No gene is listed for this step.

[C4-dicarboxylic acid cycle, phosphoenolpyruvate carboxykinase type (module M00170, partly present)]
Step 1: Phosphoenolpyruvate <=> Oxaloacetate. Reaction R00345. No gene is listed for this step.
Step 2: Oxaloacetate <=> L-Aspartate. L-Aspartate + 2-Oxoglutarate <=> Oxaloacetate + L-Glutamate (R00355, EC 2.6.1.1). Catalysed by aspartate aminotransferase, cytoplasmic: NCS54_00257800, NCS54_01349000; aspartate aminotransferase, mitochondrial: NCS54_00669400.
Step 3: L-Aspartate <=> Oxaloacetate. Reaction R00355 (NCS54_00257800, NCS54_01349000, NCS54_00669400), as in step 2 of module M00170.
Step 4: Oxaloacetate <=> Phosphoenolpyruvate. ATP + Oxaloacetate <=> ADP + Phosphoenolpyruvate + CO2 (R00341, EC 4.1.1.49). Catalysed by phosphoenolpyruvate carboxykinase (ATP): NCS54_00378400.

[Further reactions]
Acetyl-CoA <=> Malonyl-CoA. ATP + Acetyl-CoA + HCO3- <=> ADP + Orthophosphate + Malonyl-CoA (R00742, EC 6.4.1.2). Catalysed by acetyl-CoA carboxylase / biotin carboxylase 1: NCS54_00610800.
3-Hydroxypropionyl-CoA <=> Propenoyl-CoA. 3-Hydroxypropionyl-CoA <=> Propenoyl-CoA + H2O (R03045, EC 4.2.1.17). Catalysed by enoyl-CoA hydratase: NCS54_00583900, NCS54_00962800, NCS54_01433200.
Succinate <=> Fumarate. Quinone + Succinate <=> Hydroquinone + Fumarate (R02164, EC 1.3.5.1). Catalysed by succinate dehydrogenase (ubiquinone) flavoprotein subunit: NCS54_00558000; succinate dehydrogenase (ubiquinone) iron-sulfur subunit: NCS54_01029100; succinate dehydrogenase (ubiquinone) cytochrome b560 subunit: NCS54_01004900, NCS54_01253200; succinate dehydrogenase (ubiquinone) membrane anchor subunit: NCS54_00153000.
Fumarate <=> (S)-Malate. (S)-Malate <=> Fumarate + H2O (R01082, EC 4.2.1.2). Catalysed by fumarate hydratase, class II: NCS54_00410600.
Crotonoyl-CoA <=> (S)-3-Hydroxybutanoyl-CoA. (S)-3-Hydroxybutanoyl-CoA <=> Crotonoyl-CoA + H2O (R03026, EC 4.2.1.17). Catalysed by enoyl-CoA hydratase: NCS54_00583900, NCS54_00962800, NCS54_01433200.
Acetoacetyl-CoA <=> Acetyl-CoA. 2 Acetyl-CoA <=> CoA + Acetoacetyl-CoA (R00238, EC 2.3.1.9). Catalysed by acetyl-CoA C-acetyltransferase: NCS54_00169700, NCS54_00251100.
Pyruvate <=> Phosphoenolpyruvate. ATP + Pyruvate + H2O <=> AMP + Phosphoenolpyruvate + Orthophosphate (R00199, EC 2.7.9.2). Catalysed by pyruvate, water dikinase: NCS54_01310600, NCS54_01491000.
Pyruvate <=> Oxaloacetate. ATP + Pyruvate + HCO3- <=> ADP + Orthophosphate + Oxaloacetate (R00344, EC 6.4.1.1). Catalysed by pyruvate carboxylase: NCS54_00550800.
Oxaloacetate <=> (S)-Malate. (S)-Malate + NAD+ <=> Oxaloacetate + NADH + H+ (R00342, EC 1.1.1.37). Catalysed by malate dehydrogenase: NCS54_00811400, NCS54_00846100, NCS54_00884300.
2-Oxoglutarate <=> Isocitrate. Isocitrate + NADP+ <=> 2-Oxoglutarate + CO2 + NADPH + H+ (R00267, EC 1.1.1.42). Catalysed by isocitrate dehydrogenase: NCS54_00725200.
Isocitrate <=> cis-Aconitate. Isocitrate <=> cis-Aconitate + H2O (R01900, EC 4.2.1.3). Catalysed by aconitate hydratase: NCS54_00507100, NCS54_00629400, NCS54_01202200, NCS54_01446200.
cis-Aconitate <=> Citrate. Citrate <=> cis-Aconitate + H2O (R01325, EC 4.2.1.3). Catalysed by aconitate hydratase: NCS54_00507100, NCS54_00629400, NCS54_01202200, NCS54_01446200.
Citrate <=> Acetyl-CoA. ATP + Citrate + CoA <=> ADP + Orthophosphate + Acetyl-CoA + Oxaloacetate (R00352, EC 2.3.3.8). Catalysed by ATP citrate (pro-S)-lyase: NCS54_00539300.
2-Oxoglutarate + Acetyl-CoA <=> (R)-2-Hydroxybutane-1,2,4-tricarboxylate. Acetyl-CoA + H2O + 2-Oxoglutarate <=> (R)-2-Hydroxybutane-1,2,4-tricarboxylate + CoA (R00271, EC 2.3.3.14). Catalysed by homocitrate synthase: NCS54_00169600, NCS54_00936300.
(R)-2-Hydroxybutane-1,2,4-tricarboxylate <=> (Z)-But-1-ene-1,2,4-tricarboxylate. (R)-2-Hydroxybutane-1,2,4-tricarboxylate <=> (Z)-But-1-ene-1,2,4-tricarboxylate + H2O (R03444, EC 4.2.1.-). Catalysed by homoaconitase: NCS54_00699400.
(Z)-But-1-ene-1,2,4-tricarboxylate <=> Homoisocitrate. Homoisocitrate <=> (Z)-But-1-ene-1,2,4-tricarboxylate + H2O (R04371, EC 4.2.1.36). Catalysed by homoaconitate hydratase: NCS54_01005400.
Homoisocitrate <=> 2-Oxoadipate. Homoisocitrate + NAD+ <=> 2-Oxoadipate + CO2 + NADH + H+ (R01934, EC 1.1.1.87). Catalysed by homoisocitrate dehydrogenase: NCS54_00044400.
Oxaloacetate + Acetyl-CoA <=> Citrate. Citrate + CoA <=> Acetyl-CoA + H2O + Oxaloacetate (R00351, EC 2.3.3.1, 2.3.3.5). Catalysed by citrate synthase: NCS54_00041000, NCS54_00746700.
Isocitrate <=> Oxalosuccinate. Isocitrate + NADP+ <=> Oxalosuccinate + NADPH + H+ (R01899, EC 1.1.1.42). Catalysed by isocitrate dehydrogenase: NCS54_00725200.
Oxalosuccinate <=> 2-Oxoglutarate. Oxalosuccinate <=> 2-Oxoglutarate + CO2 (R00268, EC 1.1.1.42). Catalysed by isocitrate dehydrogenase: NCS54_00725200.
2-Oxoglutarate <=> L-Glutamate. L-Glutamate + NADP+ + H2O <=> 2-Oxoglutarate + Ammonia + NADPH + H+ (R00248, EC 1.4.1.4). Catalysed by glutamate dehydrogenase (NADP+): NCS54_01137300.
5-Oxopentanoate <=> Glutarate. 5-Oxopentanoate + NAD+ + H2O <=> Glutarate + NADH + H+ (R02401, EC 1.2.1.20). Catalysed by succinate-semialdehyde dehydrogenase / glutarate-semialdehyde dehydrogenase: NCS54_00143800, NCS54_00480700, NCS54_00495000, NCS54_00578600, NCS54_00754800, NCS54_00804600, NCS54_00924500, NCS54_00933300, NCS54_01435400.
Glutaryl-CoA <=> Crotonoyl-CoA. Glutaryl-CoA + Electron-transferring flavoprotein <=> Crotonoyl-CoA + Reduced electron-transferring flavoprotein + CO2 (R02488, EC 1.3.8.6). Catalysed by glutaryl-CoA dehydrogenase: NCS54_00660600.
Glycine <=> L-Serine. 5,10-Methylenetetrahydrofolate + Glycine + H2O <=> Tetrahydrofolate + L-Serine (R00945, EC 2.1.2.1). Catalysed by glycine hydroxymethyltransferase: NCS54_00373200, NCS54_00523200, NCS54_00675000.
L-Serine <=> Hydroxypyruvate. L-Serine + Glyoxylate <=> Hydroxypyruvate + Glycine (R00588, EC 2.6.1.45). Catalysed by alanine-glyoxylate transaminase / serine-glyoxylate transaminase / serine-pyruvate transaminase: NCS54_00650800.
Hydroxypyruvate <=> D-Glycerate. D-Glycerate + NAD+ <=> Hydroxypyruvate + NADH + H+ (R01388, EC 1.1.1.26). Catalysed by glyoxylate reductase: NCS54_00731600, NCS54_00884400, NCS54_01028500.
D-Glycerate <=> 2-Phospho-D-glycerate. D-Glycerate + ATP <=> 2-Phospho-D-glycerate + ADP (R08572, EC 2.7.1.165). Catalysed by glycerate 2-kinase: NCS54_00862900.
2-Phospho-D-glycerate <=> Phosphoenolpyruvate. 2-Phospho-D-glycerate <=> Phosphoenolpyruvate + H2O (R00658, EC 4.2.1.11). Catalysed by enolase 1/2/3: NCS54_00050400, NCS54_00183000.
5-Carboxy-2-pentenoyl-CoA <=> (3S)-3-Hydroxyadipyl-CoA. 5-Carboxy-2-pentenoyl-CoA + H2O <=> (3S)-3-Hydroxyadipyl-CoA (R06942, EC 4.2.1.17). Catalysed by enoyl-CoA hydratase: NCS54_00583900, NCS54_00962800, NCS54_01433200.
(3S)-3-Hydroxyadipyl-CoA <=> 3-Oxoadipyl-CoA. (3S)-3-Hydroxyadipyl-CoA + NAD+ <=> 3-Oxoadipyl-CoA + NADH + H+ (R06941, EC 1.1.1.157). Catalysed by 3-hydroxybutyryl-CoA dehydrogenase: NCS54_01146000.
Pyruvate <=> L-Alanine. L-Alanine + 2-Oxoglutarate <=> Pyruvate + L-Glutamate (R00258, EC 2.6.1.2). Catalysed by alanine transaminase: NCS54_00384200.
Acetate <=> Acetyl phosphate. ATP + Acetate <=> ADP + Acetyl phosphate (R00315, EC 2.7.2.1). Catalysed by acetate kinase: NCS54_00055700.
Acetate <=> Acetyl-CoA. ATP + Acetate + CoA <=> AMP + Diphosphate + Acetyl-CoA (R00235, EC 6.2.1.1). Catalysed by acetyl-CoA synthetase: NCS54_00008200, NCS54_00119800.
Formate + Tetrahydrofolate <=> 10-Formyltetrahydrofolate. Tetrahydrofolate + Formate + ATP <=> ADP + Orthophosphate + 10-Formyltetrahydrofolate (R00943, EC 6.3.4.3). Catalysed by methylenetetrahydrofolate dehydrogenase (NADP+) / methenyltetrahydrofolate cyclohydrolase / formyltetrahydrofolate synthetase: NCS54_00680800.
10-Formyltetrahydrofolate <=> 5,10-Methenyltetrahydrofolate. 5,10-Methenyltetrahydrofolate + H2O <=> 10-Formyltetrahydrofolate + H+ (R01655, EC 3.5.4.9). Catalysed by methylenetetrahydrofolate dehydrogenase (NADP+) / methenyltetrahydrofolate cyclohydrolase / formyltetrahydrofolate synthetase: NCS54_00680800.
5,10-Methenyltetrahydrofolate <=> 5,10-Methylenetetrahydrofolate. 5,10-Methylenetetrahydrofolate + NADP+ <=> 5,10-Methenyltetrahydrofolate + NADPH (R01220, EC 1.5.1.5). Catalysed by methylenetetrahydrofolate dehydrogenase (NADP+) / methenyltetrahydrofolate cyclohydrolase / formyltetrahydrofolate synthetase: NCS54_00680800.
(2R)-3-Sulfolactate <=> 3-Sulfopyruvate. (2R)-3-Sulfolactate + NAD+ <=> 3-Sulfopyruvate + NADH + H+ (R07136, EC 1.1.1.37). Catalysed by malate dehydrogenase: NCS54_00811400, NCS54_00846100, NCS54_00884300.
D-Galactonate <=> 2-Dehydro-3-deoxy-D-galactonate. D-Galactonate <=> 2-Dehydro-3-deoxy-D-galactonate + H2O (R03033, EC 4.2.1.6). Catalysed by galactonate dehydratase: NCS54_01441000, NCS54_01504500.
L-Aspartate <=> 4-Phospho-L-aspartate. ATP + L-Aspartate <=> ADP + 4-Phospho-L-aspartate (R00480, EC 2.7.2.4). Catalysed by aspartate kinase: NCS54_00942300, NCS54_01125500.
4-Phospho-L-aspartate <=> L-Aspartate 4-semialdehyde. L-Aspartate 4-semialdehyde + Orthophosphate + NADP+ <=> 4-Phospho-L-aspartate + NADPH + H+ (R02291, EC 1.2.1.11). Catalysed by aspartate-semialdehyde dehydrogenase: NCS54_00402000, NCS54_00942400.
3-Oxopropanoate <=> Acetyl-CoA. 3-Oxopropanoate + CoA + NAD+ <=> Acetyl-CoA + CO2 + NADH + H+ (R00705, EC 1.2.1.18, 1.2.1.27). Catalysed by malonate-semialdehyde dehydrogenase (acetylating) / methylmalonate-semialdehyde dehydrogenase: NCS54_00101900, NCS54_00752900, NCS54_01291600.
3-Oxopropanoate <=> Acetyl-CoA. 3-Oxopropanoate + CoA + NADP+ <=> Acetyl-CoA + CO2 + NADPH + H+ (R00706, EC 1.2.1.18). Catalysed by malonate-semialdehyde dehydrogenase (acetylating) / methylmalonate-semialdehyde dehydrogenase: NCS54_00101900, NCS54_00752900, NCS54_01291600.
D-Fructose 6-phosphate <=> D-Fructose 1,6-bisphosphate. ATP + D-Fructose 6-phosphate <=> ADP + D-Fructose 1,6-bisphosphate (R00756, EC 2.7.1.11). Catalysed by 6-phosphofructokinase 1: NCS54_00290800.
(S)-Malate <=> Pyruvate + CO2. (S)-Malate + NADP+ <=> Pyruvate + CO2 + NADPH + H+ (R00216, EC 1.1.1.40). Catalysed by malate dehydrogenase (oxaloacetate-decarboxylating)(NADP+): NCS54_01138900.
2-Methylcitrate <=> (Z)-But-2-ene-1,2,3-tricarboxylate. 2-Methylcitrate <=> (Z)-But-2-ene-1,2,3-tricarboxylate + H2O (R04424, EC 4.2.1.79). Catalysed by 2-methylcitrate dehydratase: NCS54_00429200.
Acetaldehyde <=> Acetate. Acetaldehyde + NAD+ + H2O <=> Acetate + NADH + H+ (R00710, EC 1.2.1.3). Catalysed by aldehyde dehydrogenase (NAD+): NCS54_00131300, NCS54_00167100, NCS54_00202000, NCS54_00354400, NCS54_00480100, NCS54_00718300, NCS54_00751900, NCS54_00765900, NCS54_00787000, NCS54_00805500, NCS54_00865300, NCS54_00960300, NCS54_01074100, NCS54_01205200, NCS54_01254500, NCS54_01509000.
Glycolate <=> Glyoxylate. Glycolate + Oxygen <=> Glyoxylate + Hydrogen peroxide (R00475, EC 1.1.3.15). Catalysed by (S)-2-hydroxy-acid oxidase: NCS54_00494700, NCS54_00752800, NCS54_00912000.
Glycolate <=> Glyoxylate. Glycolate + NAD+ <=> Glyoxylate + NADH + H+ (R00717, EC 1.1.1.26). Catalysed by glyoxylate reductase: NCS54_00731600, NCS54_00884400, NCS54_01028500.
3-Hydroxypropanoate <=> 3-Oxopropanoate. 3-Hydroxypropanoate + NAD+ <=> 3-Oxopropanoate + NADH + H+ (R01608, EC 1.1.1.59). Catalysed by 3-hydroxyisobutyrate/3-hydroxypropionate dehydrogenase: NCS54_00232100, NCS54_00749000, NCS54_00924800, NCS54_01286600, NCS54_01287100, NCS54_01294200, NCS54_01299400, NCS54_01435700.
Succinate <=> Succinyl-CoA. ITP + Succinate + CoA <=> IDP + Orthophosphate + Succinyl-CoA (R00727, EC 6.2.1.4). Catalysed by succinyl-CoA synthetase alpha subunit: NCS54_00494000, NCS54_01247900; succinyl-CoA synthetase beta subunit: NCS54_00652300.
Fumarate + Acetoacetate <=> 4-Fumarylacetoacetate. Acetoacetate + Fumarate <=> 4-Fumarylacetoacetate + H2O (R01364, EC 3.7.1.2). Catalysed by fumarylacetoacetase: NCS54_00466500, NCS54_01074000, NCS54_01416000.
(S)-Malate <=> Glyoxylate. (S)-Malate + CoA <=> Acetyl-CoA + H2O + Glyoxylate (R00472, EC 2.3.3.9). Catalysed by malate synthase: NCS54_00407400, NCS54_00637700.
Pyruvate <=> Phosphoenolpyruvate. ATP + Pyruvate <=> ADP + Phosphoenolpyruvate (R00200, EC 2.7.1.40). Catalysed by pyruvate kinase: NCS54_01114900.
Phosphoenolpyruvate <=> 3-Phosphonopyruvate (R00661, EC 5.4.2.9). Catalysed by phosphoenolpyruvate phosphomutase: NCS54_01075000.
Pyruvate <=> Acetyl-CoA. Pyruvate + CoA + NAD+ <=> Acetyl-CoA + CO2 + NADH + H+ (R00209, EC 1.2.1.104). Catalysed by pyruvate dehydrogenase E1 component subunit beta: NCS54_00444900; dihydrolipoyl dehydrogenase: NCS54_00511500; pyruvate dehydrogenase E2 component (dihydrolipoyllysine-residue acetyltransferase): NCS54_00807300.
Pyruvate + Succinate semialdehyde <=> 2,4-Dihydroxyhept-2-enedioate. Succinate semialdehyde + Pyruvate <=> 2,4-Dihydroxyhept-2-enedioate (R01647, EC 4.1.2.52). Catalysed by 4-hydroxy-2-oxoheptanedioate aldolase: NCS54_00063500, NCS54_00755300, NCS54_00769900, NCS54_00990100, NCS54_01074400, NCS54_01187900, NCS54_01233700, NCS54_01237000.
Succinate semialdehyde <=> Succinate. Succinate semialdehyde + NAD+ + H2O <=> Succinate + NADH + H+ (R00713, EC 1.2.1.16). Catalysed by succinate-semialdehyde dehydrogenase / glutarate-semialdehyde dehydrogenase: NCS54_00143800, NCS54_00480700, NCS54_00495000, NCS54_00578600, NCS54_00754800, NCS54_00804600, NCS54_00924500, NCS54_00933300, NCS54_01435400.
Succinate semialdehyde <=> Succinate. Succinate semialdehyde + NADP+ + H2O <=> Succinate + NADPH + H+ (R00714, EC 1.2.1.16, 1.2.1.79). Catalysed by succinate-semialdehyde dehydrogenase / glutarate-semialdehyde dehydrogenase: NCS54_00143800, NCS54_00480700, NCS54_00495000, NCS54_00578600, NCS54_00754800, NCS54_00804600, NCS54_00924500, NCS54_00933300, NCS54_01435400.
(S)-3-Hydroxybutanoyl-CoA <=> Acetoacetyl-CoA. (S)-3-Hydroxybutanoyl-CoA + NADP+ <=> Acetoacetyl-CoA + NADPH + H+ (R01976, EC 1.1.1.157). Catalysed by 3-hydroxybutyryl-CoA dehydrogenase: NCS54_01146000.
L-Glutamate <=> L-Glutamine. 2 L-Glutamate + NAD+ <=> L-Glutamine + 2-Oxoglutarate + NADH + H+ (R00093, EC 1.4.1.14). Catalysed by glutamate synthase (NADH): NCS54_00040100.
L-Glutamate <=> 2-Oxoglutarate. L-Glutamate + NAD+ + H2O <=> 2-Oxoglutarate + Ammonia + NADH + H+ (R00243, EC 1.4.1.2). Catalysed by glutamate dehydrogenase: NCS54_00831900.
2-Oxoglutarate <=> Succinyl-CoA. 2-Oxoglutarate + CoA + NAD+ <=> Succinyl-CoA + CO2 + NADH + H+ (R08549, EC 1.2.1.105). Catalysed by 2-oxoglutarate dehydrogenase E1 component: NCS54_00644500, NCS54_01056900; dihydrolipoyl dehydrogenase: NCS54_00511500; 2-oxoglutarate dehydrogenase E2 component (dihydrolipoamide succinyltransferase): NCS54_00509000, NCS54_00644600.
L-Glutamate <=> 4-Aminobutanoate. L-Glutamate <=> 4-Aminobutanoate + CO2 (R00261, EC 4.1.1.15). Catalysed by glutamate decarboxylase: NCS54_00026200, NCS54_00547000.
4-Aminobutanoate <=> Succinate semialdehyde. 4-Aminobutanoate + 2-Oxoglutarate <=> Succinate semialdehyde + L-Glutamate (R01648, EC 2.6.1.19). Catalysed by 4-aminobutyrate aminotransferase / (S)-3-amino-2-methylpropionate transaminase: NCS54_00578700, NCS54_00933400, NCS54_01035500.
L-Glutamate <=> L-Glutamyl-tRNA(Glu). tRNA(Glu) + L-Glutamate + ATP <=> L-Glutamyl-tRNA(Glu) + Diphosphate + AMP (R05578, EC 6.1.1.17). Catalysed by glutamyl-tRNA synthetase: NCS54_00832400, NCS54_01087300.
(S)-4-Amino-5-oxopentanoate <=> 5-Aminolevulinate. 5-Aminolevulinate <=> (S)-4-Amino-5-oxopentanoate (R02272, EC 5.4.3.8). Catalysed by glutamate-1-semialdehyde 2,1-aminomutase: NCS54_00066900, NCS54_00195600.
5-Aminolevulinate <=> Porphobilinogen. 2 5-Aminolevulinate <=> Porphobilinogen + 2 H2O (R00036, EC 4.2.1.24). Catalysed by porphobilinogen synthase: NCS54_00695700.
Porphobilinogen <=> Hydroxymethylbilane. 4 Porphobilinogen + H2O <=> Hydroxymethylbilane + 4 Ammonia (R00084, EC 2.5.1.61). Catalysed by hydroxymethylbilane synthase: NCS54_00786800, NCS54_01000600.
Hydroxymethylbilane <=> Uroporphyrinogen III. Hydroxymethylbilane <=> Uroporphyrinogen III + H2O (R03165, EC 4.2.1.75). Catalysed by uroporphyrinogen-III synthase: NCS54_00513000.
Uroporphyrinogen III <=> Precorrin 2. 2 S-Adenosyl-L-methionine + Uroporphyrinogen III <=> 2 S-Adenosyl-L-homocysteine + Precorrin 2 (R03194, EC 2.1.1.107). Catalysed by uroporphyrin-III C-methyltransferase: NCS54_00290100.
Precorrin 2 <=> Sirohydrochlorin. Precorrin 2 + NAD+ <=> Sirohydrochlorin + NADH + H+ (R03947, EC 1.3.1.76). Catalysed by precorrin-2 dehydrogenase / sirohydrochlorin ferrochelatase: NCS54_00800800.
Isocitrate <=> Glyoxylate. Isocitrate <=> Succinate + Glyoxylate (R00479, EC 4.1.3.1). Catalysed by isocitrate/methylisocitrate lyase: NCS54_00687100, NCS54_00746600.
Isocitrate <=> 2-Oxoglutarate. Isocitrate + NAD+ <=> 2-Oxoglutarate + CO2 + NADH + H+ (R00709, EC 1.1.1.41). Catalysed by isocitrate dehydrogenase (NAD+): NCS54_00220600, NCS54_00274200.
